Metabolic pathways - Synechococcus sp. CC9605 (part 1 of 6)
KEGG pathway syd01100
Organism: Synechococcus sp. CC9605 (Prokaryotes > Bacteria > Cyanobacteriota > Synechococcus)
Derived from the reference map by orthology, which does not show that the pathway is active here.
Class: Pathway map

[Fatty acid biosynthesis, elongation (module M00083, complete in this genome)]
Step 1: Acetyl-[acyl-carrier protein] + Malonyl-[acyl-carrier protein] <=> Acetoacetyl-[acp]. Acetyl-[acyl-carrier protein] + Malonyl-[acyl-carrier protein] <=> Acetoacetyl-[acp] + CO2 + Acyl-carrier protein (R04355, EC 2.3.1.179). Catalysed by 3-oxoacyl-[acyl-carrier-protein] synthase II: Syncc9605_0125, Syncc9605_2213.
Step 2: Acetoacetyl-[acp] <=> (3R)-3-Hydroxybutanoyl-[acyl-carrier protein]. (3R)-3-Hydroxybutanoyl-[acyl-carrier protein] + NADP+ <=> Acetoacetyl-[acp] + NADPH + H+ (R04533, EC 1.1.1.100). Catalysed by 3-oxoacyl-[acyl-carrier protein] reductase: Syncc9605_0617.
Step 3: (3R)-3-Hydroxybutanoyl-[acyl-carrier protein] <=> But-2-enoyl-[acyl-carrier protein]. (3R)-3-Hydroxybutanoyl-[acyl-carrier protein] <=> But-2-enoyl-[acyl-carrier protein] + H2O (R04428, EC 4.2.1.59). Catalysed by 3-hydroxyacyl-[acyl-carrier-protein] dehydratase: Syncc9605_2117.
Step 4: But-2-enoyl-[acyl-carrier protein] <=> Butyryl-[acp]. Butyryl-[acp] + NAD+ <=> But-2-enoyl-[acyl-carrier protein] + NADH + H+ (R04429, EC 1.3.1.9). Catalysed by enoyl-[acyl-carrier protein] reductase I: Syncc9605_0219. Alternatively: Butyryl-[acp] + NADP+ <=> But-2-enoyl-[acyl-carrier protein] + NADPH + H+ (R04430, EC 1.3.1.10). Catalysed by enoyl-[acyl-carrier protein] reductase I: Syncc9605_0219.
Step 5: Butyryl-[acp] + Malonyl-[acyl-carrier protein] <=> 3-Oxohexanoyl-[acp]. Butyryl-[acp] + Malonyl-[acyl-carrier protein] <=> 3-Oxohexanoyl-[acp] + CO2 + Acyl-carrier protein (R04952, EC 2.3.1.179). Catalysed by 3-oxoacyl-[acyl-carrier-protein] synthase II: Syncc9605_0125, Syncc9605_2213.
Step 6: 3-Oxohexanoyl-[acp] <=> (3R)-3-Hydroxyhexanoyl-[acyl-carrier protein]. (3R)-3-Hydroxyhexanoyl-[acyl-carrier protein] + NADP+ <=> 3-Oxohexanoyl-[acp] + NADPH + H+ (R04953, EC 1.1.1.100). Catalysed by 3-oxoacyl-[acyl-carrier protein] reductase: Syncc9605_0617.
Step 7: (3R)-3-Hydroxyhexanoyl-[acyl-carrier protein] <=> trans-Hex-2-enoyl-[acp]. (3R)-3-Hydroxyhexanoyl-[acyl-carrier protein] <=> trans-Hex-2-enoyl-[acp] + H2O (R04954, EC 4.2.1.59). Catalysed by 3-hydroxyacyl-[acyl-carrier-protein] dehydratase: Syncc9605_2117.
Step 8: trans-Hex-2-enoyl-[acp] <=> Hexanoyl-[acp]. Hexanoyl-[acp] + NAD+ <=> trans-Hex-2-enoyl-[acp] + NADH + H+ (R04955, EC 1.3.1.9). Catalysed by enoyl-[acyl-carrier protein] reductase I: Syncc9605_0219. Alternatively: Hexanoyl-[acp] + NADP+ <=> trans-Hex-2-enoyl-[acp] + NADPH + H+ (R04956, EC 1.3.1.10). Catalysed by enoyl-[acyl-carrier protein] reductase I: Syncc9605_0219.
Step 9: Hexanoyl-[acp] + Malonyl-[acyl-carrier protein] <=> 3-Oxooctanoyl-[acp]. Hexanoyl-[acp] + Malonyl-[acyl-carrier protein] <=> 3-Oxooctanoyl-[acp] + CO2 + Acyl-carrier protein (R04957, EC 2.3.1.179). Catalysed by 3-oxoacyl-[acyl-carrier-protein] synthase II: Syncc9605_0125, Syncc9605_2213.
Step 10: 3-Oxooctanoyl-[acp] <=> (3R)-3-Hydroxyoctanoyl-[acyl-carrier protein]. (3R)-3-Hydroxyoctanoyl-[acyl-carrier protein] + NADP+ <=> 3-Oxooctanoyl-[acp] + NADPH + H+ (R04536, EC 1.1.1.100). Catalysed by 3-oxoacyl-[acyl-carrier protein] reductase: Syncc9605_0617.
Step 11: (3R)-3-Hydroxyoctanoyl-[acyl-carrier protein] <=> trans-Oct-2-enoyl-[acp]. (3R)-3-Hydroxyoctanoyl-[acyl-carrier protein] <=> trans-Oct-2-enoyl-[acp] + H2O (R04537, EC 4.2.1.59). Catalysed by 3-hydroxyacyl-[acyl-carrier-protein] dehydratase: Syncc9605_2117.
Step 12: trans-Oct-2-enoyl-[acp] <=> Octanoyl-[acp]. Octanoyl-[acp] + NAD+ <=> trans-Oct-2-enoyl-[acp] + NADH + H+ (R04958, EC 1.3.1.9). Catalysed by enoyl-[acyl-carrier protein] reductase I: Syncc9605_0219. Alternatively: Octanoyl-[acp] + NADP+ <=> trans-Oct-2-enoyl-[acp] + NADPH + H+ (R04959, EC 1.3.1.10). Catalysed by enoyl-[acyl-carrier protein] reductase I: Syncc9605_0219.
Step 13: Octanoyl-[acp] + Malonyl-[acyl-carrier protein] <=> 3-Oxodecanoyl-[acp]. Octanoyl-[acp] + Malonyl-[acyl-carrier protein] <=> 3-Oxodecanoyl-[acp] + CO2 + Acyl-carrier protein (R04960, EC 2.3.1.179). Catalysed by 3-oxoacyl-[acyl-carrier-protein] synthase II: Syncc9605_0125, Syncc9605_2213.
Step 14: 3-Oxodecanoyl-[acp] <=> (3R)-3-Hydroxydecanoyl-[acyl-carrier protein]. (3R)-3-Hydroxydecanoyl-[acyl-carrier protein] + NADP+ <=> 3-Oxodecanoyl-[acp] + NADPH (R04534, EC 1.1.1.100). Catalysed by 3-oxoacyl-[acyl-carrier protein] reductase: Syncc9605_0617.
Step 15: (3R)-3-Hydroxydecanoyl-[acyl-carrier protein] <=> trans-Dec-2-enoyl-[acp]. (3R)-3-Hydroxydecanoyl-[acyl-carrier protein] <=> trans-Dec-2-enoyl-[acp] + H2O (R04535, EC 4.2.1.59). Catalysed by 3-hydroxyacyl-[acyl-carrier-protein] dehydratase: Syncc9605_2117.
Step 16: trans-Dec-2-enoyl-[acp] <=> Decanoyl-[acp]. Decanoyl-[acp] + NAD+ <=> trans-Dec-2-enoyl-[acp] + NADH + H+ (R04961, EC 1.3.1.9). Catalysed by enoyl-[acyl-carrier protein] reductase I: Syncc9605_0219. Alternatively: Decanoyl-[acp] + NADP+ <=> trans-Dec-2-enoyl-[acp] + NADPH + H+ (R04962, EC 1.3.1.10). Catalysed by enoyl-[acyl-carrier protein] reductase I: Syncc9605_0219.
Step 17: Decanoyl-[acp] + Malonyl-[acyl-carrier protein] <=> 3-Oxododecanoyl-[acp]. Decanoyl-[acp] + Malonyl-[acyl-carrier protein] <=> 3-Oxododecanoyl-[acp] + CO2 + Acyl-carrier protein (R04963, EC 2.3.1.179). Catalysed by 3-oxoacyl-[acyl-carrier-protein] synthase II: Syncc9605_0125, Syncc9605_2213.
Step 18: 3-Oxododecanoyl-[acp] <=> (3R)-3-Hydroxydodecanoyl-[acyl-carrier protein]. (3R)-3-Hydroxydodecanoyl-[acyl-carrier protein] + NADP+ <=> 3-Oxododecanoyl-[acp] + NADPH + H+ (R04964, EC 1.1.1.100). Catalysed by 3-oxoacyl-[acyl-carrier protein] reductase: Syncc9605_0617.
Step 19: (3R)-3-Hydroxydodecanoyl-[acyl-carrier protein] <=> trans-Dodec-2-enoyl-[acp]. (3R)-3-Hydroxydodecanoyl-[acyl-carrier protein] <=> trans-Dodec-2-enoyl-[acp] + H2O (R04965, EC 4.2.1.59). Catalysed by 3-hydroxyacyl-[acyl-carrier-protein] dehydratase: Syncc9605_2117.
Step 20: trans-Dodec-2-enoyl-[acp] <=> Dodecanoyl-[acyl-carrier protein]. Dodecanoyl-[acyl-carrier protein] + NAD+ <=> trans-Dodec-2-enoyl-[acp] + NADH + H+ (R04724, EC 1.3.1.9). Catalysed by enoyl-[acyl-carrier protein] reductase I: Syncc9605_0219. Alternatively: Dodecanoyl-[acyl-carrier protein] + NADP+ <=> trans-Dodec-2-enoyl-[acp] + NADPH + H+ (R04725, EC 1.3.1.10). Catalysed by enoyl-[acyl-carrier protein] reductase I: Syncc9605_0219.
Step 21: Dodecanoyl-[acyl-carrier protein] + Malonyl-[acyl-carrier protein] <=> 3-Oxotetradecanoyl-[acp]. Dodecanoyl-[acyl-carrier protein] + Malonyl-[acyl-carrier protein] <=> 3-Oxotetradecanoyl-[acp] + CO2 + Acyl-carrier protein (R04726, EC 2.3.1.179). Catalysed by 3-oxoacyl-[acyl-carrier-protein] synthase II: Syncc9605_0125, Syncc9605_2213.
Step 22: 3-Oxotetradecanoyl-[acp] <=> (3R)-3-Hydroxytetradecanoyl-[acyl-carrier protein]. (3R)-3-Hydroxytetradecanoyl-[acyl-carrier protein] + NADP+ <=> 3-Oxotetradecanoyl-[acp] + NADPH + H+ (R04566, EC 1.1.1.100). Catalysed by 3-oxoacyl-[acyl-carrier protein] reductase: Syncc9605_0617.
Step 23: (3R)-3-Hydroxytetradecanoyl-[acyl-carrier protein] <=> trans-Tetradec-2-enoyl-[acp]. (3R)-3-Hydroxytetradecanoyl-[acyl-carrier protein] <=> trans-Tetradec-2-enoyl-[acp] + H2O (R04568, EC 4.2.1.59). Catalysed by 3-hydroxyacyl-[acyl-carrier-protein] dehydratase: Syncc9605_2117.
Step 24: trans-Tetradec-2-enoyl-[acp] <=> Tetradecanoyl-[acp]. Tetradecanoyl-[acp] + NAD+ <=> trans-Tetradec-2-enoyl-[acp] + NADH + H+ (R04966, EC 1.3.1.9). Catalysed by enoyl-[acyl-carrier protein] reductase I: Syncc9605_0219. Alternatively: Tetradecanoyl-[acp] + NADP+ <=> trans-Tetradec-2-enoyl-[acp] + NADPH + H+ (R04967, EC 1.3.1.10). Catalysed by enoyl-[acyl-carrier protein] reductase I: Syncc9605_0219.
Step 25: Tetradecanoyl-[acp] + Malonyl-[acyl-carrier protein] <=> 3-Oxohexadecanoyl-[acp]. Tetradecanoyl-[acp] + Malonyl-[acyl-carrier protein] <=> 3-Oxohexadecanoyl-[acp] + CO2 + Acyl-carrier protein (R04968, EC 2.3.1.179). Catalysed by 3-oxoacyl-[acyl-carrier-protein] synthase II: Syncc9605_0125, Syncc9605_2213.
Step 26: 3-Oxohexadecanoyl-[acp] <=> (3R)-3-Hydroxypalmitoyl-[acyl-carrier protein]. (3R)-3-Hydroxypalmitoyl-[acyl-carrier protein] + NADP+ <=> 3-Oxohexadecanoyl-[acp] + NADPH + H+ (R04543, EC 1.1.1.100). Catalysed by 3-oxoacyl-[acyl-carrier protein] reductase: Syncc9605_0617.
Step 27: (3R)-3-Hydroxypalmitoyl-[acyl-carrier protein] <=> trans-Hexadec-2-enoyl-[acp]. (3R)-3-Hydroxypalmitoyl-[acyl-carrier protein] <=> trans-Hexadec-2-enoyl-[acp] + H2O (R04544, EC 4.2.1.59). Catalysed by 3-hydroxyacyl-[acyl-carrier-protein] dehydratase: Syncc9605_2117.
Step 28: trans-Hexadec-2-enoyl-[acp] <=> Hexadecanoyl-[acp]. Hexadecanoyl-[acp] + NAD+ <=> trans-Hexadec-2-enoyl-[acp] + NADH + H+ (R04969, EC 1.3.1.9). Catalysed by enoyl-[acyl-carrier protein] reductase I: Syncc9605_0219. Alternatively: Hexadecanoyl-[acp] + NADP+ <=> trans-Hexadec-2-enoyl-[acp] + NADPH + H+ (R04970, EC 1.3.1.10). Catalysed by enoyl-[acyl-carrier protein] reductase I: Syncc9605_0219.

[Reductive pentose phosphate cycle (Calvin cycle) (module M00165, complete in this genome)]
Step 1: CO2 + D-Ribulose 1,5-bisphosphate <=> 3-Phospho-D-glycerate. D-Ribulose 1,5-bisphosphate + CO2 + H2O <=> 2 3-Phospho-D-glycerate (R00024, EC 4.1.1.39). Catalysed by ribulose-bisphosphate carboxylase large chain: Syncc9605_0752; ribulose-bisphosphate carboxylase small chain: Syncc9605_0753.
Step 2: 3-Phospho-D-glycerate <=> 3-Phospho-D-glyceroyl phosphate. ATP + 3-Phospho-D-glycerate <=> ADP + 3-Phospho-D-glyceroyl phosphate (R01512, EC 2.7.2.3). Catalysed by phosphoglycerate kinase: Syncc9605_2459.
Step 3: 3-Phospho-D-glyceroyl phosphate <=> D-Glyceraldehyde 3-phosphate. D-Glyceraldehyde 3-phosphate + Orthophosphate + NAD+ <=> 3-Phospho-D-glyceroyl phosphate + NADH + H+ (R01061, EC 1.2.1.59). Catalysed by glyceraldehyde-3-phosphate dehydrogenase (NAD(P)+) (phosphorylating): Syncc9605_0030. Alternatively: D-Glyceraldehyde 3-phosphate + Orthophosphate + NADP+ <=> 3-Phospho-D-glyceroyl phosphate + NADPH + H+ (R01063, EC 1.2.1.59). Catalysed by glyceraldehyde-3-phosphate dehydrogenase (NAD(P)+) (phosphorylating): Syncc9605_0030.
Step 4: D-Glyceraldehyde 3-phosphate <=> Glycerone phosphate (R01015, EC 5.3.1.1). Catalysed by triosephosphate isomerase (TIM): Syncc9605_1825.
Step 5: D-Glyceraldehyde 3-phosphate + Glycerone phosphate <=> D-Fructose 1,6-bisphosphate. D-Fructose 1,6-bisphosphate <=> Glycerone phosphate + D-Glyceraldehyde 3-phosphate (R01068, EC 4.1.2.13). Catalysed by fructose-bisphosphate aldolase, class II: Syncc9605_1857.
Step 6: D-Fructose 1,6-bisphosphate <=> D-Fructose 6-phosphate. D-Fructose 1,6-bisphosphate + H2O <=> D-Fructose 6-phosphate + Orthophosphate (R00762, EC 3.1.3.11). Catalysed by fructose-1,6-bisphosphatase II / sedoheptulose-1,7-bisphosphatase: Syncc9605_1253.
Step 7: D-Fructose 6-phosphate + D-Glyceraldehyde 3-phosphate <=> D-Erythrose 4-phosphate + D-Xylulose 5-phosphate (R01067, EC 2.2.1.1). Catalysed by transketolase: Syncc9605_0124.
Step 8: D-Erythrose 4-phosphate + Glycerone phosphate <=> Sedoheptulose 1,7-bisphosphate. Sedoheptulose 1,7-bisphosphate <=> Glycerone phosphate + D-Erythrose 4-phosphate (R01829, EC 4.1.2.13). Catalysed by fructose-bisphosphate aldolase, class II: Syncc9605_1857.
Step 9: From the product of step 7: D-Erythrose 4-phosphate + D-Fructose 6-phosphate <=> Sedoheptulose 7-phosphate + D-Glyceraldehyde 3-phosphate. Sedoheptulose 7-phosphate + D-Glyceraldehyde 3-phosphate <=> D-Erythrose 4-phosphate + D-Fructose 6-phosphate (R08575, EC 2.2.1.2). Catalysed by transaldolase: Syncc9605_0705.
Step 10: From the product of step 8: Sedoheptulose 1,7-bisphosphate <=> Sedoheptulose 7-phosphate. Sedoheptulose 1,7-bisphosphate + H2O <=> Sedoheptulose 7-phosphate + Orthophosphate (R01845, EC 3.1.3.11, 3.1.3.37). Catalysed by fructose-1,6-bisphosphatase II / sedoheptulose-1,7-bisphosphatase: Syncc9605_1253.
Step 11: Sedoheptulose 7-phosphate + D-Glyceraldehyde 3-phosphate <=> D-Ribose 5-phosphate + D-Xylulose 5-phosphate (R01641, EC 2.2.1.1). Catalysed by transketolase: Syncc9605_0124.
Step 12: D-Ribose 5-phosphate <=> D-Ribulose 5-phosphate (R01056, EC 5.3.1.6). Catalysed by ribose 5-phosphate isomerase A: Syncc9605_2071.
Step 13: From the product of step 11: D-Xylulose 5-phosphate <=> D-Ribulose 5-phosphate. D-Ribulose 5-phosphate <=> D-Xylulose 5-phosphate (R01529, EC 5.1.3.1). Catalysed by ribulose-phosphate 3-epimerase: Syncc9605_1252.
Step 14: D-Ribulose 5-phosphate <=> D-Ribulose 1,5-bisphosphate. ATP + D-Ribulose 5-phosphate <=> ADP + D-Ribulose 1,5-bisphosphate (R01523, EC 2.7.1.19). Catalysed by phosphoribulokinase: Syncc9605_1864.

[De novo purine biosynthesis, PRPP + glutamine => IMP (module M00048, complete in this genome)]
Step 1: 5-Phospho-alpha-D-ribose 1-diphosphate + L-Glutamine <=> 5-Phosphoribosylamine. 5-Phosphoribosylamine + Diphosphate + L-Glutamate <=> L-Glutamine + 5-Phospho-alpha-D-ribose 1-diphosphate + H2O (R01072, EC 2.4.2.14). Catalysed by amidophosphoribosyltransferase: Syncc9605_0004.
Step 2: 5-Phosphoribosylamine <=> 5'-Phosphoribosylglycinamide. ATP + 5-Phosphoribosylamine + Glycine <=> ADP + Orthophosphate + 5'-Phosphoribosylglycinamide (R04144, EC 6.3.4.13). Catalysed by phosphoribosylamine---glycine ligase: Syncc9605_2122.
Step 3: 5'-Phosphoribosylglycinamide <=> 5'-Phosphoribosyl-N-formylglycinamide. 10-Formyltetrahydrofolate + 5'-Phosphoribosylglycinamide <=> Tetrahydrofolate + 5'-Phosphoribosyl-N-formylglycinamide (R04325, EC 2.1.2.2). Catalysed by phosphoribosylglycinamide formyltransferase 1: Syncc9605_1388. Alternatively: Formate + ATP + 5'-Phosphoribosylglycinamide <=> ADP + Orthophosphate + 5'-Phosphoribosyl-N-formylglycinamide (R06974, EC 6.3.1.21). Catalysed by phosphoribosylglycinamide formyltransferase 2: Syncc9605_2688.
Step 4: 5'-Phosphoribosyl-N-formylglycinamide <=> 2-(Formamido)-N1-(5'-phosphoribosyl)acetamidine. ATP + 5'-Phosphoribosyl-N-formylglycinamide + L-Glutamine + H2O <=> ADP + Orthophosphate + 2-(Formamido)-N1-(5'-phosphoribosyl)acetamidine + L-Glutamate (R04463, EC 6.3.5.3). Catalysed by phosphoribosylformylglycinamidine synthase subunit PurS: Syncc9605_1852; phosphoribosylformylglycinamidine synthase subunit PurQ / glutaminase: Syncc9605_1853; phosphoribosylformylglycinamidine synthase subunit PurL: Syncc9605_0003.
Step 5: 2-(Formamido)-N1-(5'-phosphoribosyl)acetamidine <=> Aminoimidazole ribotide. ATP + 2-(Formamido)-N1-(5'-phosphoribosyl)acetamidine <=> ADP + Orthophosphate + Aminoimidazole ribotide (R04208, EC 6.3.3.1). Catalysed by phosphoribosylformylglycinamidine cyclo-ligase: Syncc9605_0414.
Step 6: Aminoimidazole ribotide <=> 5-Carboxyamino-1-(5-phospho-D-ribosyl)imidazole. ATP + Aminoimidazole ribotide + HCO3- <=> ADP + Orthophosphate + 5-Carboxyamino-1-(5-phospho-D-ribosyl)imidazole (R07404, EC 6.3.4.18). Catalysed by 5-(carboxyamino)imidazole ribonucleotide synthase: Syncc9605_1448.
Step 7: 5-Carboxyamino-1-(5-phospho-D-ribosyl)imidazole <=> 1-(5-Phospho-D-ribosyl)-5-amino-4-imidazolecarboxylate (R07405, EC 5.4.99.18). Catalysed by 5-(carboxyamino)imidazole ribonucleotide mutase: Syncc9605_2423.
Step 8: 1-(5-Phospho-D-ribosyl)-5-amino-4-imidazolecarboxylate <=> 1-(5'-Phosphoribosyl)-5-amino-4-(N-succinocarboxamide)-imidazole. ATP + 1-(5-Phospho-D-ribosyl)-5-amino-4-imidazolecarboxylate + L-Aspartate <=> ADP + Orthophosphate + 1-(5'-Phosphoribosyl)-5-amino-4-(N-succinocarboxamide)-imidazole (R04591, EC 6.3.2.6). Catalysed by phosphoribosylaminoimidazole-succinocarboxamide synthase: Syncc9605_2120.
Step 9: 1-(5'-Phosphoribosyl)-5-amino-4-(N-succinocarboxamide)-imidazole <=> 1-(5'-Phosphoribosyl)-5-amino-4-imidazolecarboxamide. 1-(5'-Phosphoribosyl)-5-amino-4-(N-succinocarboxamide)-imidazole <=> Fumarate + 1-(5'-Phosphoribosyl)-5-amino-4-imidazolecarboxamide (R04559, EC 4.3.2.2). Catalysed by adenylosuccinate lyase: Syncc9605_2209.
Step 10: 1-(5'-Phosphoribosyl)-5-amino-4-imidazolecarboxamide <=> 1-(5'-Phosphoribosyl)-5-formamido-4-imidazolecarboxamide. 10-Formyltetrahydrofolate + 1-(5'-Phosphoribosyl)-5-amino-4-imidazolecarboxamide <=> Tetrahydrofolate + 1-(5'-Phosphoribosyl)-5-formamido-4-imidazolecarboxamide (R04560, EC 2.1.2.3). Catalysed by phosphoribosylaminoimidazolecarboxamide formyltransferase / IMP cyclohydrolase: Syncc9605_0243.
Step 11: 1-(5'-Phosphoribosyl)-5-formamido-4-imidazolecarboxamide <=> IMP. IMP + H2O <=> 1-(5'-Phosphoribosyl)-5-formamido-4-imidazolecarboxamide (R01127, EC 3.5.4.10). Catalysed by phosphoribosylaminoimidazolecarboxamide formyltransferase / IMP cyclohydrolase: Syncc9605_0243.

[Pentose phosphate pathway (Pentose phosphate cycle) (module M00004, complete in this genome)]
Step 1: beta-D-Glucose 6-phosphate <=> D-Glucono-1,5-lactone 6-phosphate. beta-D-Glucose 6-phosphate + NADP+ <=> D-Glucono-1,5-lactone 6-phosphate + NADPH + H+ (R02736, EC 1.1.1.363, 1.1.1.49). Catalysed by glucose-6-phosphate 1-dehydrogenase: Syncc9605_1918. Alternatively: beta-D-Glucose 6-phosphate + NAD+ <=> D-Glucono-1,5-lactone 6-phosphate + NADH + H+ (R10907, EC 1.1.1.363). Catalysed by glucose-6-phosphate 1-dehydrogenase: Syncc9605_1918.
Step 2: D-Glucono-1,5-lactone 6-phosphate <=> 6-Phospho-D-gluconate. D-Glucono-1,5-lactone 6-phosphate + H2O <=> 6-Phospho-D-gluconate (R02035, EC 3.1.1.31). Catalysed by 6-phosphogluconolactonase: Syncc9605_1257.
Step 3: 6-Phospho-D-gluconate <=> D-Ribulose 5-phosphate. 6-Phospho-D-gluconate + NADP+ <=> D-Ribulose 5-phosphate + CO2 + NADPH + H+ (R01528, EC 1.1.1.44). Catalysed by 6-phosphogluconate dehydrogenase: Syncc9605_1256. Alternatively: 6-Phospho-D-gluconate + NAD+ <=> D-Ribulose 5-phosphate + CO2 + NADH + H+ (R10221, EC 1.1.1.343). Catalysed by 6-phosphogluconate dehydrogenase: Syncc9605_1256.
Step 4: D-Ribulose 5-phosphate <=> D-Xylulose 5-phosphate. Reaction R01529 (Syncc9605_1252), as in step 13 of module M00165.
Step 5: From the product of step 3: D-Ribulose 5-phosphate <=> D-Ribose 5-phosphate. Reaction R01056 (Syncc9605_2071), as in step 12 of module M00165.
Step 6: D-Ribose 5-phosphate + D-Xylulose 5-phosphate <=> Sedoheptulose 7-phosphate + D-Glyceraldehyde 3-phosphate. Reaction R01641 (Syncc9605_0124), as in step 11 of module M00165.
Step 7: Sedoheptulose 7-phosphate + D-Glyceraldehyde 3-phosphate <=> D-Erythrose 4-phosphate + D-Fructose 6-phosphate. Reaction R08575 (Syncc9605_0705), as in step 9 of module M00165.
Step 8: D-Erythrose 4-phosphate + D-Xylulose 5-phosphate <=> D-Fructose 6-phosphate + D-Glyceraldehyde 3-phosphate. Reaction R01067 (Syncc9605_0124), as in step 7 of module M00165.
Step 9: D-Fructose 6-phosphate <=> alpha-D-Glucose 6-phosphate. alpha-D-Glucose 6-phosphate <=> D-Fructose 6-phosphate (R13199, EC 5.3.1.9). Catalysed by glucose-6-phosphate isomerase: Syncc9605_1381.
Step 10: alpha-D-Glucose 6-phosphate <=> beta-D-Glucose 6-phosphate (R02739, EC 5.3.1.9). Catalysed by glucose-6-phosphate isomerase: Syncc9605_1381.

[Valine/isoleucine biosynthesis, pyruvate => valine / 2-oxobutanoate => isoleucine (module M00019, complete in this genome)]
Step 1: Pyruvate <=> (S)-2-Acetolactate. (S)-2-Acetolactate + CO2 <=> 2 Pyruvate (R00226, EC 2.2.1.6). Catalysed by acetolactate synthase I/II/III large subunit: alpha-acetolactate synthase (Syncc9605_0520), Syncc9605_0717, Syncc9605_0820; acetolactate synthase I/III small subunit: Syncc9605_1989.
Step 2: (S)-2-Acetolactate <=> 3-Hydroxy-3-methyl-2-oxobutanoic acid (R05071, EC 1.1.1.86). Catalysed by ketol-acid reductoisomerase: Syncc9605_0839.
Step 3: 3-Hydroxy-3-methyl-2-oxobutanoic acid => (R)-2,3-Dihydroxy-3-methylbutanoate. (R)-2,3-Dihydroxy-3-methylbutanoate + NADP+ <=> 3-Hydroxy-3-methyl-2-oxobutanoic acid + NADPH + H+ (R04440, EC 1.1.1.86). Catalysed by ketol-acid reductoisomerase: Syncc9605_0839.
- Alternative to steps 2-3: (S)-2-Acetolactate => (R)-2,3-Dihydroxy-3-methylbutanoate. (R)-2,3-Dihydroxy-3-methylbutanoate + NADP+ <=> (S)-2-Acetolactate + NADPH + H+ (R04439, EC 1.1.1.86). Catalysed by ketol-acid reductoisomerase: Syncc9605_0839.
Step 4: (R)-2,3-Dihydroxy-3-methylbutanoate <=> 3-Methyl-2-oxobutanoic acid. (R)-2,3-Dihydroxy-3-methylbutanoate <=> 3-Methyl-2-oxobutanoic acid + H2O (R04441, EC 4.2.1.9). Catalysed by dihydroxy-acid dehydratase: Syncc9605_1260.
Step 5: 3-Methyl-2-oxobutanoic acid <=> L-Valine. L-Valine + 2-Oxoglutarate <=> 3-Methyl-2-oxobutanoic acid + L-Glutamate (R01214, EC 2.6.1.42). Catalysed by branched-chain amino acid aminotransferase: Syncc9605_1356.
Step 6: New starting compound: 2-Oxobutanoate <=> (S)-2-Aceto-2-hydroxybutanoate. Pyruvate + 2-Oxobutanoate <=> (S)-2-Aceto-2-hydroxybutanoate + CO2 (R08648, EC 2.2.1.6). Catalysed by acetolactate synthase I/II/III large subunit: alpha-acetolactate synthase, Syncc9605_0717, Syncc9605_0820; acetolactate synthase I/III small subunit: Syncc9605_1989.
Step 7: (S)-2-Aceto-2-hydroxybutanoate <=> (R)-3-Hydroxy-3-methyl-2-oxopentanoate (R05069, EC 1.1.1.86). Catalysed by ketol-acid reductoisomerase: Syncc9605_0839.
Step 8: (R)-3-Hydroxy-3-methyl-2-oxopentanoate => (R)-2,3-Dihydroxy-3-methylpentanoate. (R)-2,3-Dihydroxy-3-methylpentanoate + NADP+ <=> (R)-3-Hydroxy-3-methyl-2-oxopentanoate + NADPH + H+ (R05068, EC 1.1.1.86). Catalysed by ketol-acid reductoisomerase: Syncc9605_0839.
Step 9: (R)-2,3-Dihydroxy-3-methylpentanoate <=> (S)-3-Methyl-2-oxopentanoic acid. (R)-2,3-Dihydroxy-3-methylpentanoate <=> (S)-3-Methyl-2-oxopentanoic acid + H2O (R05070, EC 4.2.1.9). Catalysed by dihydroxy-acid dehydratase: Syncc9605_1260.
Step 10: (S)-3-Methyl-2-oxopentanoic acid <=> L-Isoleucine. L-Isoleucine + 2-Oxoglutarate <=> (S)-3-Methyl-2-oxopentanoic acid + L-Glutamate (R02199, EC 2.6.1.42). Catalysed by branched-chain amino acid aminotransferase: Syncc9605_1356.

[Lycopene biosynthesis, geranylgeranyl-PP => lycopene (module M00097, complete in this genome)]
Step 1: Geranylgeranyl diphosphate <=> Prephytoene diphosphate. 2 Geranylgeranyl diphosphate <=> Diphosphate + Prephytoene diphosphate (R02065, EC 2.5.1.32). Catalysed by 15-cis-phytoene synthase: Syncc9605_2394.
Step 2: Prephytoene diphosphate <=> 15-cis-Phytoene. Prephytoene diphosphate <=> Diphosphate + 15-cis-Phytoene (R04218, EC 2.5.1.32). Catalysed by 15-cis-phytoene synthase: Syncc9605_2394.
Step 3: 15-cis-Phytoene <=> 15,9'-dicis-Phytofluene. 15-cis-Phytoene + Plastoquinone <=> 15,9'-dicis-Phytofluene + Plastoquinol (R09653, EC 1.3.5.5). Catalysed by 15-cis-phytoene desaturase: Syncc9605_2395.
Step 4: 15,9'-dicis-Phytofluene <=> 9,15,9'-tricis-zeta-Carotene. 15,9'-dicis-Phytofluene + Plastoquinone <=> 9,15,9'-tricis-zeta-Carotene + Plastoquinol (R09654, EC 1.3.5.5). Catalysed by 15-cis-phytoene desaturase: Syncc9605_2395.
Step 5: 9,15,9'-tricis-zeta-Carotene <=> 9,9'-dicis-zeta-Carotene (R09655, EC 5.2.1.12). Catalysed by zeta-carotene isomerase: Syncc9605_2399.
Step 6: 9,9'-dicis-zeta-Carotene <=> 7,9,9'-tricis-Neurosporene. 9,9'-dicis-zeta-Carotene + Quinone <=> 7,9,9'-tricis-Neurosporene + Hydroquinone (R09656, EC 1.3.5.6). Catalysed by zeta-carotene desaturase: Syncc9605_2356.
Step 7: 7,9,9'-tricis-Neurosporene <=> 7,9,7',9'-tetracis-Lycopene. 7,9,9'-tricis-Neurosporene + Quinone <=> 7,9,7',9'-tetracis-Lycopene + Hydroquinone (R09658, EC 1.3.5.6). Catalysed by zeta-carotene desaturase: Syncc9605_2356.
Step 8: 7,9,7',9'-tetracis-Lycopene <=> Lycopene (R07512, EC 5.2.1.13). Catalysed by prolycopene isomerase: Syncc9605_1681.
Step 9: From the product of step 2: 15-cis-Phytoene <=> all-trans-Phytofluene. Reaction R09692. No gene is listed for this step.
Step 10: all-trans-Phytofluene <=> all-trans-zeta-Carotene. all-trans-Phytofluene + Acceptor <=> all-trans-zeta-Carotene + Reduced acceptor (R04787, EC 1.3.5.5). Catalysed by 15-cis-phytoene desaturase: Syncc9605_2395.
Step 11: all-trans-zeta-Carotene <=> all-trans-Neurosporene. all-trans-zeta-Carotene + Reduced acceptor + Oxygen <=> all-trans-Neurosporene + 2 H2O + Acceptor (R04798, EC 1.3.5.6). Catalysed by zeta-carotene desaturase: Syncc9605_2356.
Step 12: all-trans-Neurosporene <=> Lycopene. all-trans-Neurosporene + Reduced acceptor + Oxygen <=> Lycopene + Acceptor + 2 H2O (R04800, EC 1.3.5.6). Catalysed by zeta-carotene desaturase: Syncc9605_2356.

[Heme biosynthesis, plants and bacteria, glutamate => heme (module M00121, complete in this genome)]
Step 1: L-Glutamate <=> L-Glutamyl-tRNA(Glu). tRNA(Glu) + L-Glutamate + ATP <=> L-Glutamyl-tRNA(Glu) + Diphosphate + AMP (R05578, EC 6.1.1.17). Catalysed by glutamyl-tRNA synthetase: Syncc9605_0641, Syncc9605_2091.
Step 2: L-Glutamyl-tRNA(Glu) <=> (S)-4-Amino-5-oxopentanoate. L-Glutamyl-tRNA(Glu) + NADPH + H+ <=> (S)-4-Amino-5-oxopentanoate + tRNA(Glu) + NADP+ (R04109, EC 1.2.1.70). Catalysed by glutamyl-tRNA reductase: Syncc9605_1254.
Step 3: (S)-4-Amino-5-oxopentanoate <=> 5-Aminolevulinate. 5-Aminolevulinate <=> (S)-4-Amino-5-oxopentanoate (R02272, EC 5.4.3.8). Catalysed by glutamate-1-semialdehyde 2,1-aminomutase: Syncc9605_0659.
Step 4: 5-Aminolevulinate <=> Porphobilinogen. 2 5-Aminolevulinate <=> Porphobilinogen + 2 H2O (R00036, EC 4.2.1.24). Catalysed by porphobilinogen synthase: Syncc9605_0507.
Step 5: Porphobilinogen <=> Hydroxymethylbilane. 4 Porphobilinogen + H2O <=> Hydroxymethylbilane + 4 Ammonia (R00084, EC 2.5.1.61). Catalysed by hydroxymethylbilane synthase: Syncc9605_0679.
Step 6: Hydroxymethylbilane <=> Uroporphyrinogen III. Hydroxymethylbilane <=> Uroporphyrinogen III + H2O (R03165, EC 4.2.1.75). Catalysed by uroporphyrinogen-III synthase: Syncc9605_2353.
Step 7: Uroporphyrinogen III <=> Coproporphyrinogen III. Uroporphyrinogen III <=> Coproporphyrinogen III + 4 CO2 (R03197, EC 4.1.1.37). Catalysed by uroporphyrinogen decarboxylase: Syncc9605_1017.
Step 8: Coproporphyrinogen III <=> Protoporphyrinogen IX. Coproporphyrinogen III + Oxygen <=> Protoporphyrinogen IX + 2 CO2 + 2 H2O (R03220, EC 1.3.3.3). Catalysed by coproporphyrinogen III oxidase: Syncc9605_0403.
Step 9: Protoporphyrinogen IX <=> Protoporphyrin. Protoporphyrinogen IX + 3 Acceptor <=> Protoporphyrin + 3 Reduced acceptor (R12605, EC 1.3.99.-). Catalysed by protoporphyrinogen IX oxidase: Syncc9605_1360.
Step 10: Protoporphyrin <=> Heme. Protoporphyrin + Fe2+ <=> Heme + 2 H+ (R00310, EC 4.98.1.1). Catalysed by protoporphyrin/coproporphyrin ferrochelatase: Syncc9605_0716.

[Pimeloyl-ACP biosynthesis, BioC-BioH pathway, malonyl-ACP => pimeloyl-ACP (module M00572, complete in this genome)]
Step 1: Malonyl-[acyl-carrier protein] <=> Malonyl-[acp] methyl ester. S-Adenosyl-L-methionine + Malonyl-[acyl-carrier protein] <=> S-Adenosyl-L-homocysteine + Malonyl-[acp] methyl ester (R09543, EC 2.1.1.197). Catalysed by malonyl-CoA O-methyltransferase: Syncc9605_2050.
Step 2: Malonyl-[acp] methyl ester <=> 3-Ketoglutaryl-[acp] methyl ester. Malonyl-[acp] methyl ester + Malonyl-[acyl-carrier protein] <=> 3-Ketoglutaryl-[acp] methyl ester + CO2 + Acyl-carrier protein (R10115, EC 2.3.1.179). Catalysed by 3-oxoacyl-[acyl-carrier-protein] synthase II: Syncc9605_0125, Syncc9605_2213.
Step 3: 3-Ketoglutaryl-[acp] methyl ester <=> 3-Hydroxyglutaryl-[acp] methyl ester. 3-Ketoglutaryl-[acp] methyl ester + NADPH + H+ <=> 3-Hydroxyglutaryl-[acp] methyl ester + NADP+ (R10116, EC 1.1.1.100). Catalysed by 3-oxoacyl-[acyl-carrier protein] reductase: Syncc9605_0617.
Step 4: 3-Hydroxyglutaryl-[acp] methyl ester <=> Enoylglutaryl-[acp] methyl ester. 3-Hydroxyglutaryl-[acp] methyl ester <=> Enoylglutaryl-[acp] methyl ester + H2O (R10117, EC 4.2.1.59). Catalysed by 3-hydroxyacyl-[acyl-carrier-protein] dehydratase: Syncc9605_2117.
Step 5: Enoylglutaryl-[acp] methyl ester <=> Glutaryl-[acp] methyl ester. Enoylglutaryl-[acp] methyl ester + NADPH + H+ <=> Glutaryl-[acp] methyl ester + NADP+ (R10118, EC 1.3.1.10). Catalysed by enoyl-[acyl-carrier protein] reductase I: Syncc9605_0219.
Step 6: Glutaryl-[acp] methyl ester <=> 3-Ketopimeloyl-[acp] methyl ester. Glutaryl-[acp] methyl ester + Malonyl-[acyl-carrier protein] <=> 3-Ketopimeloyl-[acp] methyl ester + CO2 + Acyl-carrier protein (R10119, EC 2.3.1.179). Catalysed by 3-oxoacyl-[acyl-carrier-protein] synthase II: Syncc9605_0125, Syncc9605_2213.
Step 7: 3-Ketopimeloyl-[acp] methyl ester <=> 3-Hydroxypimeloyl-[acp] methyl ester. 3-Ketopimeloyl-[acp] methyl ester + NADPH + H+ <=> 3-Hydroxypimeloyl-[acp] methyl ester + NADP+ (R10120, EC 1.1.1.100). Catalysed by 3-oxoacyl-[acyl-carrier protein] reductase: Syncc9605_0617.
Step 8: 3-Hydroxypimeloyl-[acp] methyl ester <=> Enoylpimeloyl-[acp] methyl ester. 3-Hydroxypimeloyl-[acp] methyl ester <=> Enoylpimeloyl-[acp] methyl ester + H2O (R10121, EC 4.2.1.59). Catalysed by 3-hydroxyacyl-[acyl-carrier-protein] dehydratase: Syncc9605_2117.
Step 9: Enoylpimeloyl-[acp] methyl ester <=> Pimeloyl-[acyl-carrier protein] methyl ester. Enoylpimeloyl-[acp] methyl ester + NADPH + H+ <=> Pimeloyl-[acyl-carrier protein] methyl ester + NADP+ (R10122, EC 1.3.1.10). Catalysed by enoyl-[acyl-carrier protein] reductase I: Syncc9605_0219.
Step 10: Pimeloyl-[acyl-carrier protein] methyl ester <=> Pimeloyl-[acyl-carrier protein]. Pimeloyl-[acyl-carrier protein] methyl ester + H2O <=> Pimeloyl-[acyl-carrier protein] + Methanol (R09725, EC 3.1.1.85). Catalysed by pimeloyl-[acyl-carrier protein] methyl ester esterase: Syncc9605_2049.

[Lysine biosynthesis, DAP aminotransferase pathway, aspartate => lysine (module M00527, complete in this genome)]
Step 1: L-Aspartate <=> 4-Phospho-L-aspartate. ATP + L-Aspartate <=> ADP + 4-Phospho-L-aspartate (R00480, EC 2.7.2.4). Catalysed by aspartate kinase: Syncc9605_0071.
Step 2: 4-Phospho-L-aspartate <=> L-Aspartate 4-semialdehyde. L-Aspartate 4-semialdehyde + Orthophosphate + NADP+ <=> 4-Phospho-L-aspartate + NADPH + H+ (R02291, EC 1.2.1.11). Catalysed by aspartate-semialdehyde dehydrogenase: Syncc9605_0067.
Step 3: L-Aspartate 4-semialdehyde <=> (2S,4S)-4-Hydroxy-2,3,4,5-tetrahydrodipicolinate. L-Aspartate 4-semialdehyde + Pyruvate <=> (2S,4S)-4-Hydroxy-2,3,4,5-tetrahydrodipicolinate + H2O (R10147, EC 4.3.3.7). Catalysed by 4-hydroxy-tetrahydrodipicolinate synthase: Syncc9605_0068.
Step 4: (2S,4S)-4-Hydroxy-2,3,4,5-tetrahydrodipicolinate <=> 2,3,4,5-Tetrahydrodipicolinate. 2,3,4,5-Tetrahydrodipicolinate + NAD+ + H2O <=> (2S,4S)-4-Hydroxy-2,3,4,5-tetrahydrodipicolinate + NADH + H+ (R04198, EC 1.17.1.8). Catalysed by 4-hydroxy-tetrahydrodipicolinate reductase: Syncc9605_1829. Alternatively: 2,3,4,5-Tetrahydrodipicolinate + NADP+ + H2O <=> (2S,4S)-4-Hydroxy-2,3,4,5-tetrahydrodipicolinate + NADPH + H+ (R04199, EC 1.17.1.8). Catalysed by 4-hydroxy-tetrahydrodipicolinate reductase: Syncc9605_1829.
Step 5: 2,3,4,5-Tetrahydrodipicolinate <=> LL-2,6-Diaminoheptanedioate. LL-2,6-Diaminoheptanedioate + 2-Oxoglutarate <=> 2,3,4,5-Tetrahydrodipicolinate + L-Glutamate + H2O (R07613, EC 2.6.1.83). Catalysed by LL-diaminopimelate aminotransferase: Syncc9605_0311.
Step 6: LL-2,6-Diaminoheptanedioate <=> meso-2,6-Diaminoheptanedioate (R02735, EC 5.1.1.7). Catalysed by diaminopimelate epimerase: Syncc9605_1371.
Step 7: meso-2,6-Diaminoheptanedioate <=> L-Lysine. meso-2,6-Diaminoheptanedioate <=> L-Lysine + CO2 (R00451, EC 4.1.1.20). Catalysed by diaminopimelate decarboxylase: Syncc9605_1629, Syncc9605_2505.

[PreQ1 biosynthesis, GTP => 7-Aminomethyl-7-deazaguanine (module M00988, complete in this genome)]
Step 1: GTP <=> Formamidopyrimidine nucleoside triphosphate. GTP + H2O <=> Formamidopyrimidine nucleoside triphosphate (R00428, EC 3.5.4.16). Catalysed by GTP cyclohydrolase IA: Syncc9605_0732.
Step 2: Formamidopyrimidine nucleoside triphosphate <=> 2,5-Diaminopyrimidine nucleoside triphosphate. Formamidopyrimidine nucleoside triphosphate + H2O <=> 2,5-Diaminopyrimidine nucleoside triphosphate + Formate (R05046, EC 3.5.4.16). Catalysed by GTP cyclohydrolase IA: Syncc9605_0732.
